AGORA2 Escherichia coli PA31: NAD metabolism
Organism: Escherichia coli PA31
18 reactions and 16 genes.

reaction | equation | compartment | EC | gene rule | PMID
ASPO1: L-aspartate oxidase | L-aspartate + H2O + O2 => Hydrogen peroxide + Ammonium + Oxaloacetate | cytosol | 1.4.3.16 | ECPA31_RS09075 | -
ASPO5: L-aspartate oxidase | L-aspartate + Fumarate => H+ + Iminoaspartate + Succinate | cytosol | 1.4.3.16 | - | -
QULNS: quinolinate synthase | Dihydroxyacetone phosphate + Iminoaspartate => 2 H2O + phosphate + quinolinate(2-) | cytosol | 4.1.99.- | 1005502.3.832.peg | -
NNDPR: Nicotinate-Nucleotide Diphosphorylase (Carboxylating) | 2 H+ + 5-Phospho-alpha-D-ribose 1-diphosphate + quinolinate(2-) => CO2 + Nicotinate D-ribonucleotide + Diphosphate | cytosol | 2.4.2.19 | 1005502.3.199.peg | -
NNATr: Nicotinate-Nucleotide Adenylyltransferase | ATP + H+ + Nicotinate D-ribonucleotide => Deamino-NAD+ + Diphosphate | cytosol | 2.7.7.1, 2.7.7.18 | 1005502.3.725.peg | -
NADS1: NAD synthase (nh3) | ATP + Deamino-NAD+ + Ammonium => AMP + H+ + NAD+ + Diphosphate | cytosol | 6.3.1.5, 6.3.5.1 | 1005502.3.2185.peg | -
NNDMBRT: Nicotinate-nucleotide dimethylbenzimidazole phosphoribosyltransferase | 5,6-Dimethylbenzimidazole + Nicotinate D-ribonucleotide => N1-(5-Phospho-alpha-D-ribosyl)-5,6-dimethylbenzimidazole + H+ + Nicotinate | cytosol | 2.4.2.21 | ECPA31_RS12555 | -
NAPRT: NAPRTase | H+ + Nicotinate + 5-Phospho-alpha-D-ribose 1-diphosphate => Nicotinate D-ribonucleotide + Diphosphate | cytosol | 2.4.2.11 | ECPA31_RS19705 | -
NT5C: Nicotinate D-Ribonucleotide Phosphohydrolase | H2O + Nicotinate D-ribonucleotide => Nicotinate D-ribonucleoside + phosphate | cytosol | 3.1.3.-, 3.1.3.5 | ECPA31_RS22085 | -
NP1_r: nucleotide phosphatase | H+ + Nicotinate + alpha-D-Ribose 1-phosphate <=> Nicotinate D-ribonucleoside + phosphate | cytosol | 2.4.2.1 | ECPA31_RS00195 | -
ASPO6: L-aspartate oxidase | L-aspartate + O2 => Hydrogen peroxide + H+ + Iminoaspartate | cytosol | 1.4.3.16 | 1005502.3.3291.peg | -
NADK: NAD Kinase | ATP + NAD+ => ADP + H+ + NADP+ | cytosol | 2.7.1.23 | ECPA31_RS08910 | -
NADK2: NAD kinase (dTTP) | dTTP + NAD+ => dTDP + H+ + NADP+ | cytosol | 2.7.1.23 | ECPA31_RS08910 | -
NMNAT: nicotinamide-nucleotide adenylyltransferase | ATP + H+ + NMN => NAD+ + Diphosphate | cytosol | 2.7.7.1, 2.7.7.18 | ECPA31_RS00170 | -
NMNPH: NMN phosphatase | ADP + H+ + NMN => ATP + N-Ribosylnicotinamide | cytosol | 3.1.3.2 | ECPA31_RS00170 | -
PNP: Purine-Nucleoside Phosphorylase | phosphate + N-Ribosylnicotinamide <=> H+ + Nicotinamide + alpha-D-Ribose 1-phosphate | cytosol | 2.4.2.-, 2.4.2.1 | ECPA31_RS00195 | -
NNAM: nicotinamidase | H2O + Nicotinamide => Nicotinate + Ammonium | cytosol | 3.5.1.19 | ECPA31_RS14040 | -
THD1: NAD(P) transhydrogenase (B-specific) | NAD+ + NADPH <=> NADH + NADP+ | cytosol | 1.6.1.1 | ECPA31_RS02210 or ECPA31_RS14855 or ECPA31_RS14860 | -